Glycolysis / Gluconeogenesis in Corynebacterium argentoratense DSM 44202
Subsystem of 1348662.3 (emmamglass/Bacterial_Pathogens_GENRE_Database), a genome-scale metabolic model of Corynebacterium argentoratense DSM 44202. It holds 28 reactions and 32 genes.
The model file names no subsystems; reactions are grouped by the subsystem or pathway that their identifiers have in BiGG, VMH, KEGG or MetaCyc, so a group may be only a fragment of its pathway.
The model names genes by KEGG entries, such as dsd:GD606_04755. These are probably homologs, not this organism's own genes.

1. 3-PGK, EC 2.7.2.3
   3-Phosphoglycerate + ATP <=> 1,3-Bisphospho-D-glycerate + ADP  (cytosol)
   Genes: dsd:GD606_04755 or caz:CARG_05125

2. 3-phosphoglyceraldehyde dehydrogenase, EC 1.2.1.12, 1.2.1.59
   NAD + Phosphate + Glyceraldehyde3-phosphate <=> NADH + H+ + 1,3-Bisphospho-D-glycerate  (cytosol)
   Genes: caz:CARG_05130 or caz:CARG_03050

3. 2-Phospho-D-glycerate 2,3-phosphomutase, EC 5.4.2.1, 5.4.2.11, 5.4.2.12
   3-Phosphoglycerate <=> 2-Phospho-D-glycerate  (cytosol)
   Genes: caz:CARG_00875 or dpd:Deipe_0815

4. 14-3-2-protein, EC 4.2.1.11
   2-Phospho-D-glycerate <=> Phosphoenolpyruvate + H2O  (cytosol)
   Genes: caz:CARG_03360

5. ATP:pyruvate 2-O-phosphotransferase, EC 2.7.1.40
   ADP + Phosphoenolpyruvate + H+ <=> ATP + Pyruvate  (cytosol)
   Genes: caz:CARG_06215

6. pyruvate dehydrogenase E1 component alpha subunit, EC 1.2.4.1, 2.2.1.6, 4.1.1.1
   Pyruvate + TPP + H+ => CO2 + 2-Hydroxyethyl-ThPP  (cytosol)
   Genes: caz:CARG_04030 or caz:CARG_07035 or caz:CARG_04025

7. 2-(alpha-Hydroxyethyl)thiamine diphosphate:lipoamide, EC 1.2.4.1
   Lipoamide + 2-Hydroxyethyl-ThPP <=> TPP + S-Acetyldihydrolipoamide  (cytosol)
   Genes: caz:CARG_07035

8. DIHYDLIPACETRANS-RXN, EC 2.3.1.12
   Acetyl-CoA + Dihydrolipoamide <=> CoA + S-Acetyldihydrolipoamide  (cytosol)
   Genes: vmo:VMUT_1161

9. (S)-Lactate:NAD+ oxidoreductase, EC 1.1.1.27
   NAD + L-Lactate <=> NADH + Pyruvate + H+  (cytosol)
   Genes: caz:CARG_09325

10. Gtp:Oxaloacetate Carboxy-Lyase (Adding Gtp;Phosphoenolpyruvate-Forming), EC 4.1.1.32
   Oxaloacetate + GTP <=> CO2 + GDP + Phosphoenolpyruvate  (cytosol)
   Genes: caz:CARG_09150

11. Enzyme N6-(Dihydrolipoyl)Lysine:Nad+ Oxidoreductase; Dihydrolipoyl Dehydrogenase, EC 1.8.1.4
   Dihydrolipoamide-E + NAD <=> Enzyme N6-(lipoyl)lysine + NADH + H+  (cytosol)
   Genes: ehr:EHR_12850 or caz:CARG_00790 or dru:Desru_3401 or aft:BBF96_05545

12. Acetyl-Coa Synthetase, EC 6.2.1.1
   ATP + CoA + Acetate => PPi + AMP + Acetyl-CoA + H+  (cytosol)
   Genes: caz:CARG_08385

13. Acetate--Coa Ligase (Adp-Forming), EC 6.2.1.13
   ATP + CoA + Acetate <=> ADP + Phosphate + Acetyl-CoA  (cytosol)
   Genes: hbu:Hbut_1336

14. ALCOHOL-DEHYDROG-RXN, EC 1.1.1.1, 1.1.1.71
   Ethanol + NAD <=> NADH + H+ + Acetaldehyde  (cytosol)
   Genes: lys:LBYS11_11750 or bul:BW21_1944

15. Polyphosphate:D-glucose 6-phosphotransferase, EC 2.7.1.63
   beta-D-Glucose => beta-D-Glucose 6-phosphate  (cytosol)
   Genes: caz:CARG_05570

16. Glucose-6-Phosphate Isomerase, EC 5.1.3.15, 5.3.1.9
   D-glucose-6-phosphate <=> beta-D-Glucose 6-phosphate  (cytosol)
   Genes: caz:CARG_02745

17. Glucose-6-Phosphate Isomerase, EC 5.3.1.9
   beta-D-Glucose 6-phosphate <=> D-fructose-6-phosphate  (cytosol)
   Genes: caz:CARG_02745

18. Glucokinase, EC 2.7.1.1, 2.7.1.2
   ATP + beta-D-Glucose <=> ADP + H+ + beta-D-Glucose 6-phosphate  (cytosol)
   Genes: caz:CARG_06765

19. Phosphoglucomutase, EC 5.4.2.2, 5.4.2.5
   Glucose-1-phosphate <=> D-glucose-6-phosphate  (cytosol)
   Genes: salx:SALLE_v1c03860 or caz:CARG_08245

20. Alpha-D-Glucose-1-Phosphate Phosphohydrolase, EC 3.1.3.10
   H2O + Glucose-1-phosphate => Phosphate + ALPHA-D-GLUCOSE  (cytosol)
   Genes: ngv:CDO52_24030

21. Polyphosphate:D-glucose 6-phosphotransferase, EC 2.7.1.63
   ALPHA-D-GLUCOSE => 6-O-phosphonato-alpha-D-glucopyranose  (cytosol)
   Genes: caz:CARG_05570

22. RXN-6182, EC 5.3.1.9
   6-O-phosphonato-alpha-D-glucopyranose <=> 6-O-phosphonato-beta-D-fructofuranose  (cytosol)
   Genes: caz:CARG_02745

23. 6-phosphofructokinase, EC 2.7.1.11
   ATP + 6-O-phosphonato-beta-D-fructofuranose <=> ADP + H+ + 1,6-di-O-phosphonato-beta-D-fructofuranose  (cytosol)
   Genes: caz:CARG_03975

24. D-fructose 1,6-diphosphatase, EC 3.1.3.11
   H2O + 1,6-di-O-phosphonato-beta-D-fructofuranose <=> Phosphate + 6-O-phosphonato-beta-D-fructofuranose  (cytosol)
   Genes: caz:CARG_03495

25. 1,6-Diphosphofructose aldolase, EC 4.1.2.13
   1,6-di-O-phosphonato-beta-D-fructofuranose <=> Glycerone-phosphate + Glyceraldehyde3-phosphate  (cytosol)
   Genes: caz:CARG_08925

26. Triosephosphate Isomerase, EC 5.3.1.1
   Glyceraldehyde3-phosphate <=> Glycerone-phosphate  (cytosol)
   Genes: caz:CARG_05120

27. ATP:alpha-D-glucose 6-phosphotransferase, EC 2.7.1.1, 2.7.1.2
   ATP + ALPHA-D-GLUCOSE <=> ADP + H+ + 6-O-phosphonato-alpha-D-glucopyranose  (cytosol)
   Genes: caz:CARG_06765

28. Itp:Oxaloacetate Carboxy-Lyase (Adding Itp; Phosphoenolpyruvate-Forming), EC 4.1.1.32
   Oxaloacetate + ITP => CO2 + Phosphoenolpyruvate + IDP  (cytosol)
   Genes: caz:CARG_09150